One subsystem of RA6 (SystemsBioinformatics/pub-data), a genome-scale metabolic model of Pseudomonas putida KT2440: 10 reactions and 11 genes.

reaction | equation | compartment | EC | gene rule | PMID
D-Glucoside glucohydrolase | H2O + beta-D-Glucoside => D-Glucose + ROH | system | 3.2.1.21 | PP_1403 | -
ATP:D-glucose 6-phosphotransferase | ATP + D-Glucose <=> ADP + D-Glucose 6-phosphate | system | 2.7.1.1, 2.7.1.2 | PP_1011 | -
alpha-D-glucose 1,6-phosphomutase | D-Glucose 1-phosphate <=> D-Glucose 6-phosphate | system | 5.4.2.2, 5.4.2.5 | PP_3578 or PP_5288 or PP_1777 | -
Maltose alpha-D-glucosylmutase | Maltose <=> alpha,alpha-Trehalose | system | 5.4.99.16 | PP_4059 | -
4-alpha-D-[(1->4)-alpha-D-glucano]trehalose glucanohydrolase (trehalose-producing) | H2O + 1-alpha-D-[(1->4)-alpha-D-Glucosyl](n-1)-alpha-D-glucopyranoside <=> alpha,alpha-Trehalose + Maltodextrin | system | 3.2.1.141 | PP_4051 | -
maltodextrin 1-alpha-D-glucosylmutase | Maltodextrin <=> 1-alpha-D-[(1->4)-alpha-D-Glucosyl](n-1)-alpha-D-glucopyranoside | system | 5.4.99.15 | PP_4053 | -
maltodextrin maltohydrolase | H2O + Maltodextrin <=> Maltose | system | 3.2.1.1, 3.2.1.2, 3.2.1.133 | PP_4059 | -
1,4-alpha-D-Glucan maltohydrolase | Starch <=> Maltose + Dextrin | system | 3.2.1.1, 3.2.1.2, 3.2.1.133 | PP_4059 | -
1,4-alpha-D-Glucan:1,4-alpha-D-glucan 6-alpha-D-(1,4-alpha-D-glucano)-transferase | Amylose <=> Starch | system | 2.4.1.18 | PP_4058 | -
1,4-alpha-D-Glucan:orthophosphate alpha-D-glucosyltransferase | Orthophosphate + Starch <=> D-Glucose 1-phosphate + Amylose | system | 2.4.1.1 | PP_5041 or PP_4055 | -

Subsystem: Starch and sucrose metabolism